ST32116_grampos_2022gapclosed (jeremymchacon/comets_protocols): TCA cycle
Organism: an organism or community that the file does not name
5 reactions and 4 genes.
The model file names no subsystems; reactions are grouped by the subsystem or pathway that their identifiers have in BiGG, VMH, KEGG or MetaCyc, so a group may be only a fragment of its pathway.

- Fumarate + Menaquinol 6 -> Succinate + Menaquinone 6 in the cytosol. FRD5 (EC 1.3.99.1), encoded by ST2774274002.
- 2-Oxoglutarate + CoA + H+ + Oxidized ferredoxin -> CO2 + Succinyl-CoA + Reduced ferredoxin in the cytosol. 2-oxoglutarate synthase (rev) (EC 1.2.7.3), no gene assigned.
- ATP + Bicarbonate + Pyruvate -> ADP + H+ + Oxaloacetate + Phosphate in the cytosol. Pyruvate carboxylase (EC 6.4.1.1), encoded by ST2774275149.
- NAD+ + Dihydrolipoamide -> H+ + NADH + Lipoamide in the cytosol. Pyruvate dehydrogenase (dihydrolipoamide dehydrogenase) reversible (EC 1.8.1.4), encoded by G_ST2774274267 and ST2774275913.
- 2-Oxoglutarate + H+ + Lipoamide <-> CO2 + S Succinyldihydrolipoamide in the cytosol. Oxoglutarate dehydrogenase (lipoamide) (EC 1.2.4.2), no gene assigned.